A KEGG organism pathway
Organism: Burkholderia mallei 6 (Prokaryotes > Bacteria > Betaproteobacteria > Burkholderia)
The steps and any description are KEGG's general ones. This genome's genes are matched to them by orthology.

Reactions
* 1D-myo-Inositol 3-phosphate => myo-Inositol. 1D-myo-Inositol 3-phosphate + H2O <=> myo-Inositol + Orthophosphate (R01187, EC 3.1.3.25). Catalysed by myo-inositol-1(or 4)-monophosphatase: DM78_1966.
* 1-Phosphatidyl-D-myo-inositol => Inositol 1-phosphate. 1-Phosphatidyl-D-myo-inositol + H2O <=> Inositol 1-phosphate + 1,2-Diacyl-sn-glycerol (R03332, EC 3.1.4.3). Catalysed by phospholipase C: DM78_1170, DM78_1330, DM78_3175, DM78_3682.
* Inositol 1-phosphate => myo-Inositol. Inositol 1-phosphate + H2O <=> myo-Inositol + Orthophosphate (R01185, EC 3.1.3.25). Catalysed by myo-inositol-1(or 4)-monophosphatase: DM78_1966.
* myo-Inositol <=> 2,4,6/3,5-Pentahydroxycyclohexanone. myo-Inositol + NAD+ <=> 2,4,6/3,5-Pentahydroxycyclohexanone + NADH + H+ (R01183, EC 1.1.1.18). Catalysed by myo-inositol 2-dehydrogenase / D-chiro-inositol 1-dehydrogenase: DM78_2146, DM78_2147.
* 2,4,6/3,5-Pentahydroxycyclohexanone <=> 3D-3,5/4-Trihydroxycyclohexane-1,2-dione. 2,4,6/3,5-Pentahydroxycyclohexanone <=> 3D-3,5/4-Trihydroxycyclohexane-1,2-dione + H2O (R02782, EC 4.2.1.44). Catalysed by inosose dehydratase: DM78_2154.
* 3D-3,5/4-Trihydroxycyclohexane-1,2-dione => 5-Deoxy-D-glucuronate. 3D-3,5/4-Trihydroxycyclohexane-1,2-dione + H2O <=> 5-Deoxy-D-glucuronate (R08603, EC 3.7.1.22). Catalysed by 3D-(3,5/4)-trihydroxycyclohexane-1,2-dione acylhydrolase (decyclizing): DM78_2153.
* 5-Deoxy-D-glucuronate <=> 2-Deoxy-5-keto-D-gluconic acid (R08503, EC 5.3.1.30). Catalysed by 5-deoxy-glucuronate isomerase: DM78_2155.
* 2-Deoxy-5-keto-D-gluconic acid => 2-Deoxy-5-keto-D-gluconic acid 6-phosphate. 2-Deoxy-5-keto-D-gluconic acid + ATP <=> 2-Deoxy-5-keto-D-gluconic acid 6-phosphate + ADP (R05661, EC 2.7.1.92). Catalysed by 5-dehydro-2-deoxygluconokinase: DM78_2152.
* 3-Oxopropanoate => Acetyl-CoA. 3-Oxopropanoate + CoA + NAD+ <=> Acetyl-CoA + CO2 + NADH + H+ (R00705, EC 1.2.1.18, 1.2.1.27). Catalysed by malonate-semialdehyde dehydrogenase (acetylating) / methylmalonate-semialdehyde dehydrogenase: mmsA (DM78_3504), mmsA (DM78_62).
* 3-Oxopropanoate => Acetyl-CoA. 3-Oxopropanoate + CoA + NADP+ <=> Acetyl-CoA + CO2 + NADPH + H+ (R00706, EC 1.2.1.18). Catalysed by malonate-semialdehyde dehydrogenase (acetylating) / methylmalonate-semialdehyde dehydrogenase: mmsA.
* Glycerone phosphate => D-Glyceraldehyde 3-phosphate. D-Glyceraldehyde 3-phosphate <=> Glycerone phosphate (R01015, EC 5.3.1.1). Catalysed by triosephosphate isomerase (TIM): tpiA (DM78_2377).
* myo-Inositol 4-phosphate => myo-Inositol. myo-Inositol 4-phosphate + H2O <=> myo-Inositol + Orthophosphate (R01186, EC 3.1.3.25). Catalysed by myo-inositol-1(or 4)-monophosphatase: DM78_1966.
* 1D-chiro-Inositol <=> 1-Keto-D-chiro-inositol. 1D-chiro-Inositol + NAD+ <=> 1-Keto-D-chiro-inositol + NADH + H+ (R09951, EC 1.1.1.369). Catalysed by myo-inositol 2-dehydrogenase / D-chiro-inositol 1-dehydrogenase: DM78_2146, DM78_2147.

Compounds on the reference map, across all species
Acetyl-CoA; D-Glucose 6-phosphate; Glycerone phosphate; D-Glyceraldehyde 3-phosphate; myo-Inositol; D-Glucuronate; 3-Oxopropanoate; D-Tagaturonate; 1,2-Diacyl-sn-glycerol; 2,4,6/3,5-Pentahydroxycyclohexanone; Inositol 1-phosphate; 1-Phosphatidyl-D-myo-inositol; Phytic acid; 1D-myo-Inositol 1,4-bisphosphate; 1D-myo-Inositol 1,3,4-trisphosphate; D-myo-Inositol 1,4,5-trisphosphate; 1D-myo-Inositol 1,3,4,5-tetrakisphosphate; 1-Phosphatidyl-1D-myo-inositol 4-phosphate; 1D-myo-Inositol 1,3,4,5,6-pentakisphosphate; myo-Inositol 4-phosphate; D-Bornesitol; L-Bornesitol; 1D-myo-Inositol 3-phosphate; D-myo-Inositol 1,3-bisphosphate; D-myo-Inositol 3,4-bisphosphate; 3D-3,5/4-Trihydroxycyclohexane-1,2-dione; 1D-myo-Inositol 1,3,4,6-tetrakisphosphate; 1D-myo-Inositol 3,4,5,6-tetrakisphosphate; 1-Phosphatidyl-1D-myo-inositol 3-phosphate; D-myo-Inositol 1,2,4,5,6-pentakisphosphate; Inositol 1,2,3,5,6-pentakisphosphate; 1-Phosphatidyl-D-myo-inositol 4,5-bisphosphate; Phosphatidylinositol-3,4,5-trisphosphate; scyllo-Inositol; 2-Deoxy-5-keto-D-gluconic acid; 2-Deoxy-5-keto-D-gluconic acid 6-phosphate; 1-Phosphatidyl-1D-myo-inositol 3,4-bisphosphate; 1D-myo-Inositol 1,4,5,6-tetrakisphosphate; 1-Phosphatidyl-1D-myo-inositol 3,5-bisphosphate; 1-Phosphatidyl-1D-myo-inositol 5-phosphate; 5-Deoxy-D-glucuronate; CDP-1L-myo-inositol; Bis(1L-myo-inositol)-3,1'-phosphate 1-phosphate; 1D-chiro-Inositol; 1-Keto-D-chiro-inositol; 3-Dehydro-scyllo-inosose; 5-Dehydro-L-gluconate

Name of this pathway: Inositol phosphate metabolism - Burkholderia mallei 6
KEGG pathway bmae00562
Class: Metabolism > Carbohydrate metabolism

Related pathways
* Glycolysis / Gluconeogenesis; Citrate cycle (TCA cycle); Pentose and glucuronate interconversions; Glycerophospholipid metabolism
